One subsystem of bin3.fa_assembly.RAST.mdl (vicru93/Community-scale-metabolic-modelling-in-AD), a genome-scale metabolic model of an organism or community that the file does not name: 13 reactions and 26 genes.
The model file names no subsystems; reactions are grouped by the subsystem or pathway that their identifiers have in BiGG, VMH, KEGG or MetaCyc, so a group may be only a fragment of its pathway.

1. L-aspartate:NAD+ oxidoreductase (deaminating), EC 1.4.1.21
   NAD + L-Aspartate → NADH + 2 H+ + Iminoaspartate  (cytosol)
   Genes: bin3.fa_assembly.RAST.CDS.458 and bin3.fa_assembly.RAST.CDS.458_mRNA

2. glycerone phosphate:iminosuccinate alkyltransferase (cyclizing), EC 2.5.1.72
   Glycerone-phosphate + Iminoaspartate → 2 H2O + Phosphate + Quinolinate  (cytosol)
   Genes: bin3.fa_assembly.RAST.CDS.456 and bin3.fa_assembly.RAST.CDS.456_mRNA

3. Nicotinate-nucleotide:pyrophosphate phosphoribosyltransferase (carboxylating), EC 2.4.2.19
   H+ + PRPP + Quinolinate → CO2 + PPi + Nicotinate ribonucleotide  (cytosol)
   Genes: bin3.fa_assembly.RAST.CDS.83_mRNA and bin3.fa_assembly.RAST.CDS.460 and bin3.fa_assembly.RAST.CDS.460_mRNA and bin3.fa_assembly.RAST.CDS.83

4. Nicotinate D-ribonucleotide phosphohydrolase, EC 3.1.3.5
   H2O + Nicotinate ribonucleotide → Phosphate + Nicotinate D-ribonucleoside  (cytosol)
   Genes: (bin3.fa_assembly.RAST.CDS.2875 and bin3.fa_assembly.RAST.CDS.2875_mRNA) or (bin3.fa_assembly.RAST.CDS.1609_mRNA and bin3.fa_assembly.RAST.CDS.1609)

5. Nicotinate D-ribonucleotide:diphosphate phosphoribosyltransferase, EC 2.4.2.11
   PPi + Nicotinate ribonucleotide ⇌ PRPP + Niacin  (cytosol)
   Genes: bin3.fa_assembly.RAST.CDS.1918_mRNA and bin3.fa_assembly.RAST.CDS.1918

6. nicotinic acid mononucleotide pyrophosphorylase, EC 6.3.4.21, 2.4.2.11
   H2O + ATP + PRPP + Niacin → ADP + Phosphate + PPi + H+ + Nicotinate ribonucleotide  (cytosol)
   Genes: bin3.fa_assembly.RAST.CDS.1918_mRNA and bin3.fa_assembly.RAST.CDS.1918

7. ATP:nicotinamide-nucleotide adenylyltransferase, EC 2.7.7.1, 2.7.7.18
   ATP + Nicotinate ribonucleotide → PPi + Deamido-NAD  (cytosol)

8. deamido-NAD+:ammonia ligase (AMP-forming), EC 6.3.5.1, 6.3.1.5
   ATP + NH3 + Deamido-NAD → NAD + PPi + AMP + 2 H+  (cytosol)
   Genes: bin3.fa_assembly.RAST.CDS.1239_mRNA and bin3.fa_assembly.RAST.CDS.941 and bin3.fa_assembly.RAST.CDS.1239 and bin3.fa_assembly.RAST.CDS.941_mRNA and bin3.fa_assembly.RAST.CDS.236 and bin3.fa_assembly.RAST.CDS.236_mRNA

9. NAD+ phosphohydrolase, EC 3.6.1.9, 3.6.1.22
   H2O + NAD → AMP + 2 H+ + Nicotinamide ribonucleotide  (cytosol)
   Genes: bin3.fa_assembly.RAST.CDS.2447_mRNA and bin3.fa_assembly.RAST.CDS.2447

10. Nicotinamide ribonucleotide phosphohydrolase, EC 3.1.3.5
   H2O + Nicotinamide ribonucleotide → Phosphate + N-Ribosylnicotinamide  (cytosol)
   Genes: bin3.fa_assembly.RAST.CDS.2875 and bin3.fa_assembly.RAST.CDS.2875_mRNA

11. ATP:nicotinamide-nucleotide adenylyltransferase, EC 2.7.7.1, 2.7.7.18
   ATP + Nicotinamide ribonucleotide → NAD + PPi  (cytosol)
   Genes: bin3.fa_assembly.RAST.CDS.3068_mRNA and bin3.fa_assembly.RAST.CDS.3068

12. L-aspartate:NADP+ oxidoreductase (deaminating), EC 1.4.1.21
   NADP + L-Aspartate → NADPH + 2 H+ + Iminoaspartate  (cytosol)
   Genes: bin3.fa_assembly.RAST.CDS.458 and bin3.fa_assembly.RAST.CDS.458_mRNA

13. ATP:NAD+ 2'-phosphotransferase, EC 2.7.1.23
   ATP + NAD ⇌ NADP + ADP + H+  (cytosol)
   Genes: bin3.fa_assembly.RAST.CDS.3890_mRNA and bin3.fa_assembly.RAST.CDS.3890

Genes: bin3.fa_assembly.RAST.CDS.456, bin3.fa_assembly.RAST.CDS.456_mRNA, bin3.fa_assembly.RAST.CDS.2875, bin3.fa_assembly.RAST.CDS.2875_mRNA, bin3.fa_assembly.RAST.CDS.1609_mRNA, bin3.fa_assembly.RAST.CDS.1609, bin3.fa_assembly.RAST.CDS.458, bin3.fa_assembly.RAST.CDS.458_mRNA, bin3.fa_assembly.RAST.CDS.83_mRNA, bin3.fa_assembly.RAST.CDS.460, bin3.fa_assembly.RAST.CDS.460_mRNA, bin3.fa_assembly.RAST.CDS.83, bin3.fa_assembly.RAST.CDS.3068_mRNA, bin3.fa_assembly.RAST.CDS.3068, bin3.fa_assembly.RAST.CDS.1918_mRNA, bin3.fa_assembly.RAST.CDS.1918, bin3.fa_assembly.RAST.CDS.2447_mRNA, bin3.fa_assembly.RAST.CDS.2447, bin3.fa_assembly.RAST.CDS.3890_mRNA, bin3.fa_assembly.RAST.CDS.3890, bin3.fa_assembly.RAST.CDS.1239_mRNA, bin3.fa_assembly.RAST.CDS.941, bin3.fa_assembly.RAST.CDS.1239, bin3.fa_assembly.RAST.CDS.941_mRNA, bin3.fa_assembly.RAST.CDS.236, bin3.fa_assembly.RAST.CDS.236_mRNA

Subsystem: Nicotinate and nicotinamide metabolism